Glycine, serine and threonine metabolism in Paenibacillus stellifer
Subsystem of KBase model GCF_000758685.1, a genome-scale metabolic model of Paenibacillus stellifer. It holds 19 reactions and 27 genes.
The model file names no subsystems; reactions are grouped by the subsystem or pathway that their identifiers have in BiGG, VMH, KEGG or MetaCyc, so a group may be only a fragment of its pathway.

1. ATP:L-aspartate 4-phosphotransferase, EC 2.7.2.4
   ATP + L-Aspartate <=> ADP + 4-Phospho-L-aspartate  (cytosol)
   Genes: PSTEL_RS17585 and PSTEL_RS15470

2. L-Aspartate-4-semialdehyde:NADP+ oxidoreductase (phosphorylating), EC 1.2.1.11
   NADPH + H+ + 4-Phospho-L-aspartate => NADP + Phosphate + L-Aspartate4-semialdehyde  (cytosol)
   Genes: PSTEL_RS17205

3. L-Homoserine:NAD+ oxidoreductase, EC 1.1.1.3
   NAD + L-Homoserine <=> NADH + H+ + L-Aspartate4-semialdehyde  (cytosol)
   Genes: PSTEL_RS19670

4. L-Homoserine:NADP+ oxidoreductase, EC 1.1.1.3
   NADP + L-Homoserine <=> NADPH + H+ + L-Aspartate4-semialdehyde  (cytosol)
   Genes: PSTEL_RS19670

5. ATP:(R)-glycerate 3-phosphotransferase, EC 2.7.1.31
   ATP + Glycerate <=> ADP + H+ + 3-Phosphoglycerate  (cytosol)
   Genes: PSTEL_RS17960 and PSTEL_RS24170 and PSTEL_RS22290

6. 3-Phospho-D-glycerate:NAD+ 2-oxidoreductase, EC 1.1.1.95
   NAD + 3-Phosphoglycerate <=> NADH + H+ + 3-Phosphonooxypyruvate  (cytosol)
   Genes: PSTEL_RS16950 and PSTEL_RS05650 and PSTEL_RS06365 and PSTEL_RS00775

7. 3-Phosphoserine:2-oxoglutarate aminotransferase, EC 2.6.1.52
   2-Oxoglutarate + phosphoserine <=> L-Glutamate + 3-Phosphonooxypyruvate  (cytosol)
   Genes: PSTEL_RS08770

8. ATP:L-homoserine O-phosphotransferase, EC 2.7.1.39
   ATP + L-Homoserine <=> ADP + H+ + O-Phospho-L-homoserine  (cytosol)
   Genes: PSTEL_RS19665

9. O-phospho-L-homoserine phosphate-lyase (adding water;L-threonine-forming), EC 4.2.3.1, 4.2.99.2
   H2O + O-Phospho-L-homoserine => Phosphate + L-Threonine  (cytosol)
   Genes: PSTEL_RS03650

10. L-threonine ammonia-lyase (2-oxobutanoate-forming), EC 4.3.1.19
   L-Threonine => NH3 + 2-Oxobutyrate  (cytosol)
   Genes: PSTEL_RS03850

11. L-threonine acetaldehyde-lyase (glycine-forming), EC 4.1.2.5
   L-Threonine <=> Glycine + Acetaldehyde  (cytosol)
   Genes: PSTEL_RS01645

12. 5,10-Methylenetetrahydrofolate:glycine hydroxymethyltransferase, EC 2.1.2.1
   H2O + Glycine + 5-10-Methylenetetrahydrofolate <=> L-Serine + Tetrahydrofolate  (cytosol)
   Genes: PSTEL_RS24315

13. L-serine ammonia-lyase, EC 4.2.1.13, 4.3.1.17, 4.3.1.19
   L-Serine => NH3 + Pyruvate  (cytosol)
   Genes: PSTEL_RS02425 and PSTEL_RS02430

14. L-Serine:pyruvate aminotransferase, EC 2.6.1.51
   Pyruvate + L-Serine <=> L-Alanine + Hydroxypyruvate  (cytosol)
   Genes: PSTEL_RS07290

15. L-serine hydro-lyase [adding 1-C-(indol-3-yl)glycerol 3-phosphate; L-tryptophan and glyceraldehyde-3-phosphate-forming], EC 4.2.1.20
   L-Serine + Indoleglycerol phosphate => H2O + L-Tryptophan + Glyceraldehyde3-phosphate  (cytosol)
   Genes: PSTEL_RS16735 and PSTEL_RS16740

16. S-aminomethyldihydrolipoylprotein:(6S)-tetrahydrofolate aminomethyltransferase (ammonia-forming), EC 2.1.2.10
   Tetrahydrofolate + S-Aminomethyldihydrolipoylprotein => NH3 + 5-10-Methylenetetrahydrofolate + Dihydrolipolprotein  (cytosol)
   Genes: PSTEL_RS23690 and PSTEL_RS23695

17. dihydrolipoylprotein:NAD+ oxidoreductase, EC 1.8.1.4
   NAD + Dihydrolipolprotein <=> NADH + H+ + Lipoylprotein  (cytosol)
   Genes: PSTEL_RS23690 or (PSTEL_RS23690 and PSTEL_RS23705 and PSTEL_RS23700)

18. glycine:lipoylprotein oxidoreductase (decarboxylating and acceptor-aminomethylating), EC 1.4.4.2
   Glycine + H+ + Lipoylprotein => CO2 + S-Aminomethyldihydrolipoylprotein  (cytosol)
   Genes: PSTEL_RS23705 or PSTEL_RS23700

19. choline dehydrogenase, EC 1.1.1.1
   NAD + Choline <=> NADH + H+ + Betaine aldehyde  (cytosol)
   Genes: PSTEL_RS07725

Genes: PSTEL_RS02425, PSTEL_RS02430, PSTEL_RS23690, PSTEL_RS23705, PSTEL_RS23700, PSTEL_RS17585, PSTEL_RS15470, PSTEL_RS17960, PSTEL_RS24170, PSTEL_RS22290, PSTEL_RS24315, PSTEL_RS19670, PSTEL_RS17205, PSTEL_RS03850, PSTEL_RS07290, PSTEL_RS19665, PSTEL_RS03650, PSTEL_RS16950, PSTEL_RS05650, PSTEL_RS06365, PSTEL_RS00775, PSTEL_RS23695, PSTEL_RS01645, PSTEL_RS07725, PSTEL_RS16735, PSTEL_RS16740, PSTEL_RS08770